One subsystem of Chlamydophila pneumoniae AR39 (ModelSEED/ProjectNotebooks), a genome-scale metabolic model of Chlamydia pneumoniae AR39: 14 reactions and 6 genes.
The model file names no subsystems; reactions are grouped by the subsystem or pathway that their identifiers have in BiGG, VMH, KEGG or MetaCyc, so a group may be only a fragment of its pathway.

1. chorismate pyruvate-lyase (4-hydroxybenzoate-forming), EC 4.1.3.40
   Chorismate => Pyruvate + 4-Hydroxybenzoate  (cytosol)
   Genes: GAP

2. Hydroxybenzoate octaprenyltransferase, EC 2.5.1.-, 2.5.1.39
   Farnesylfarnesylgeraniol + 4-Hydroxybenzoate => 3-Octaprenyl-4-hydroxybenzoate + PPi  (cytosol)
   Genes: peg_485

3. Octaprenyl-hydroxybenzoate decarboxylase, EC 4.1.1.-
   3-Octaprenyl-4-hydroxybenzoate + H+ => CO2 + 2-Octaprenylphenol  (cytosol)
   Genes: peg_486 or peg_418

4. rxn03394, EC 1.14.13.-
   O2 + NADPH + 2-Octaprenylphenol + H+ => H2O + NADP + 2-Octaprenyl-6-hydroxyphenol  (cytosol)
   Genes: GAP

5. 2-octaprenyl-6-hydroxyphenol methylase, EC 2.1.1.222
   S-Adenosyl-L-methionine + 2-Octaprenyl-6-hydroxyphenol <=> S-Adenosyl-homocysteine + 2-Octaprenyl-6-methoxyphenol + H+  (cytosol)
   Genes: peg_560

6. 3-demethylubiquinone-9 3-o-methyltransferase, EC 2.1.1.64
   S-Adenosyl-L-methionine + 2-Octaprenyl-3-methyl-5-hydroxy-6-methoxy-1,4-benzoquinone <=> S-Adenosyl-homocysteine + Ubiquinone-8  (cytosol)
   Genes: peg_560

7. Chorismate hydroxymutase, EC 5.4.4.2, 5.4.99.6
   Chorismate <=> Isochorismate  (cytosol)
   Genes: GAP

8. 2-succinyl-5-enolpyruvyl-6-hydroxy-3-cyclohexene-1-carboxylate, EC 2.2.1.9
   2-Oxoglutarate + Isochorismate + H+ => 2-Succinyl-5-enolpyruvyl-6-hydroxy-3-cyclohexene-1-carboxylate + CO2  (cytosol)
   Genes: GAP

9. 2-succinyl-6-hydroxy-2,4-cyclohexadiene-1-carboxylate synthase, EC 4.2.99.20
   2-Succinyl-5-enolpyruvyl-6-hydroxy-3-cyclohexene-1-carboxylate => SHCHC + Pyruvate  (cytosol)
   Genes: GAP

10. O-succinylbenzoate-CoA synthase, EC 4.2.1.113
   SHCHC => Succinylbenzoate + H2O  (cytosol)
   Genes: GAP

11. O-Succinylbenzoate:CoA ligase (AMP-forming), EC 6.2.1.26
   Succinylbenzoate + ATP + H+ + CoA => PPi + Succinylbenzoyl-CoA + AMP  (cytosol)
   Genes: GAP

12. rxn03397, EC 2.1.1.201
   S-Adenosyl-L-methionine + 2-Octaprenyl-6-methoxy-1,4-benzoquinone => S-Adenosyl-homocysteine + 2-Octaprenyl-3-methyl-6-methoxy-1,4-benzoquinone + H+  (cytosol)
   Genes: peg_226

13. 2-Octaprenyl-3-methyl-6-methoxy-1,4-benzoquinone ,NADPH2:oxygen, EC 1.14.13.-
   O2 + NADPH + 2-Octaprenyl-3-methyl-6-methoxy-1,4-benzoquinone => H2O + NADP + 2-Octaprenyl-3-methyl-5-hydroxy-6-methoxy-1,4-benzoquinone  (cytosol)
   Genes: GAP

14. rxn04674, EC 2.1.1.163
   S-Adenosyl-L-methionine + Demethylphylloquinone => S-Adenosyl-homocysteine + Vitamin K1 + H+  (cytosol)
   Genes: peg_226

Subsystem: Ubiquinone and other terpenoid-quinone biosynthesis